Lysine biosynthesis in Lachnoclostridium sp. YL32
Subsystem of 1834196.0 (lanl/friendlyNets), a genome-scale metabolic model of Lachnoclostridium sp. YL32. It holds 14 reactions and 19 genes.
The model file names no subsystems; reactions are grouped by the subsystem or pathway that their identifiers have in BiGG, VMH, KEGG or MetaCyc, so a group may be only a fragment of its pathway.

1. N-Succinyl-LL-2,6-diaminoheptanedioate amidohydrolase (rxn01973_c0), EC 3.5.1.18
   N-Succinyl-L-2,6-diaminopimelate + H2O <=> Succinate + LL-2,6-Diaminopimelate  (cytosol)
   Genes: WP_236945982.1 or WP_236946230.1 or WP_236945983.1

2. LL-2,6-Diaminoheptanedioate 2-epimerase (rxn01974_c0), EC 5.1.1.7
   LL-2,6-Diaminopimelate <=> meso-2,6-Diaminopimelate  (cytosol)
   Genes: WP_057572098.1 or WP_065551907.1

3. UDP-N-acetylmuramoyl-L-alanyl-D-glutamate:(L)-meso-2,6-diaminoheptanedioate gamma-ligase (ADP-forming) (rxn02011_c0), EC 6.3.2.13
   UDP-N-acetylmuramoyl-L-alanyl-D-glutamate + ATP + meso-2,6-Diaminopimelate => ADP + Phosphate + H+ + UDP-N-acetylmuramoyl-L-alanyl-D-gamma-glutamyl-meso-2-6-diaminopimelate  (cytosol)
   Genes: WP_065547417.1

4. UDP-N-acetylmuramoyl-L-alanyl-D-glutamyl-meso-2,6-diaminoheptanedioate:D-alanyl-D-alanine ligase(ADP-forming) (rxn03164_c0), EC 6.3.2.10, 6.3.2.15
   ATP + Ala-Ala + UDP-N-acetylmuramoyl-L-alanyl-D-gamma-glutamyl-meso-2-6-diaminopimelate => ADP + Phosphate + H+ + UDP-N-acetylmuramoyl-L-alanyl-D-glutamyl-6-carboxy-L-lysyl-D-alanyl- D-alanine  (cytosol)
   Genes: WP_065547416.1

5. meso-2,6-diaminoheptanedioate carboxy-lyase (L-lysine-forming) (rxn00313_c0), EC 4.1.1.20
   H+ + meso-2,6-Diaminopimelate => CO2 + L-Lysine  (cytosol)
   Genes: WP_065550309.1

6. N6-Acetyl-LL-2,6-diaminoheptanedioate amidohydrolase (rxn01972_c0), EC 3.5.1.47
   N-acetyl-LL-2,6-diaminopimelate + H2O <=> Acetate + LL-2,6-Diaminopimelate  (cytosol)
   Genes: WP_065548966.1 or WP_236946242.1 or WP_065550205.1

7. LL-2,6-diaminoheptanedioate:2-oxoglutarate aminotransferase (rxn07441_c0), EC 2.6.1.83
   2-Oxoglutarate + LL-2,6-Diaminopimelate => tetrahydrodipicolinate + H2O + L-Glutamate + H+  (cytosol)
   Genes: WP_065550437.1

8. Acetyl-L,L-diaminopimelate aminotransferase (rxn03086_c0), EC 2.6.1.-
   L-2-Acetamido-6-oxopimelate + L-Glutamate => 2-Oxoglutarate + N-acetyl-LL-2,6-diaminopimelate  (cytosol)

9. 2,3,4,5-Tetrahydrodipicolinate:NADP+ oxidoreductase (rxn02929_c0), EC 1.3.1.26
   NADP + tetrahydrodipicolinate <=> NADPH + H+ + Dihydrodipicolinate  (cytosol)
   Genes: WP_065551537.1

10. 2,3,4,5-tetrahydrodipicolinate:NADP+ 4-oxidoreductase (rxn39452_c0)
   H2O + NADP + tetrahydrodipicolinate <=> NADPH + H+ + (2S,4S)-4-Hydroxy-2,3,4,5-tetrahydrodipicolinate  (cytosol)
   Genes: WP_065551537.1

11. L-aspartate-4-semialdehyde hydro-lyase [adding pyruvate and cyclizing; (2S,4S)-4-hydroxy-2,3,4,5-tetrahydrodipicolinate-forming] (rxn40037_c0), EC 4.3.3.7
   Pyruvate + L-Aspartate4-semialdehyde <=> (2S,4S)-4-Hydroxy-2,3,4,5-tetrahydrodipicolinate + H2O + H+  (cytosol)
   Genes: WP_065548134.1 or WP_065551536.1 or WP_065547486.1 or WP_065548035.1 or WP_065547182.1 or WP_002596029.1

12. 2,3,4,5-tetrahydrodipicolinate:NAD+ 4-oxidoreductase (rxn39451_c0), EC 1.17.1.8
   H2O + NAD + tetrahydrodipicolinate <=> NADH + H+ + (2S,4S)-4-Hydroxy-2,3,4,5-tetrahydrodipicolinate  (cytosol)
   Genes: WP_065551537.1

13. Acetyl-CoA:L-2,3,4,5-tetrahydrodipicolinate N2-acetyltransferase (rxn03030_c0), EC 2.3.1.89
   H2O + Acetyl-CoA + tetrahydrodipicolinate => CoA + L-2-Acetamido-6-oxopimelate  (cytosol)

14. rxn03012 (rxn03012_c0), EC 3.5.99.-
   L-2-Amino-6-oxopimelate => H2O + H+ + tetrahydrodipicolinate  (cytosol)